One subsystem of AGORA 1.03 Enterococcus saccharolyticus DSM8903, a genome-scale metabolic model of Enterococcus saccharolyticus DSM8903: 14 reactions and 14 genes.

reaction | equation | compartment | EC | gene rule | PMID
ATP phosphoribosyltransferase | ATP + 5-Phospho-alpha-D-ribose 1-diphosphate → Diphosphate + 1-(5-Phosphoribosyl)-ATP | cytosol | 2.4.2.17 | g.1031.peg.1841 or (unknown gene and g.1031.peg.1978) | -
phosphoribosyl-ATP pyrophosphatase | H2O + 1-(5-Phosphoribosyl)-ATP → H+ + Diphosphate + 1-(5-Phosphoribosyl)-AMP | cytosol | 3.6.1.31 | g.1031.peg.1489 and g.1031.peg.1489 | -
phosphoribosyl-AMP cyclohydrolase | H2O + 1-(5-Phosphoribosyl)-AMP → 1-(5-Phosphoribosyl)-5-[(5-phosphoribosylamino)methylideneamino]imidazole-4-carboxamide | cytosol | 3.5.4.19 | g.1031.peg.1489 and g.1031.peg.1489 | -
1-(5-phosphoribosyl)-5-[(5-phosphoribosylamino)methylideneamino)imidazole-4-carboxamide isomerase | 1-(5-Phosphoribosyl)-5-[(5-phosphoribosylamino)methylideneamino]imidazole-4-carboxamide ⇌ 5-[(5-phospho-1-deoxyribulos-1-ylamino)methylideneamino]-1-(5-phosphoribosyl)imidazole-4-carboxamide | cytosol | 5.3.1.16 | g.1031.peg.1685 | -
Imidazole-glycerol-3-phosphate synthase | L-glutamine + 5-[(5-phospho-1-deoxyribulos-1-ylamino)methylideneamino]-1-(5-phosphoribosyl)imidazole-4-carboxamide → 5-Amino-1-(5-Phospho-D-ribosyl)imidazole-4-carboxamide + D-erythro-1-(Imidazol-4-yl)glycerol 3-phosphate + L-glutamate(1-) + H+ | cytosol | 2.4.2.-, 4.1.3.-, 4.3.2. | g.1031.peg.1421 and g.1031.peg.1006 | -
imidazoleglycerol-phosphate dehydratase | D-erythro-1-(Imidazol-4-yl)glycerol 3-phosphate → H2O + 3-(Imidazol-4-yl)-2-oxopropyl phosphate | cytosol | 4.2.1.19 | g.1031.peg.1714 | -
Histidinol-phosphate aminotransferase (EC 2.6.1.9) | 2-Oxoglutarate + L-Histidinol phosphate ⇌ L-glutamate(1-) + 3-(Imidazol-4-yl)-2-oxopropyl phosphate | cytosol | 2.6.1.9 | unknown gene and g.1031.peg.1023 | -
histidinol-phosphatase | H2O + L-Histidinol phosphate → L-Histidinol + phosphate | cytosol | 3.1.3.15 | g.1031.peg.1796 | -
histidinol dehydrogenase | H2O + L-Histidinol + 2 NAD+ → 3 H+ + L-histidine + 2 NADH | cytosol | 1.1.1.23 | g.1031.peg.1152 | -
L-histidinol:NAD+ oxidoreductase | L-Histidinol + NAD+ ⇌ H+ + L-Histidinal + NADH | cytosol | - | g.1031.peg.1152 or g.1031.peg.1152 | -
L-histidinal:NAD+ oxidoreductase | H2O + L-Histidinal + NAD+ → 2 H+ + L-histidine + NADH | cytosol | - | g.1031.peg.1152 or g.1031.peg.1152 | -
iad[c] amidohydrolase | H2O + Indole-3-acetamide → indole-3-acetate + Ammonium | cytosol | - | g.1031.peg.484 or g.1031.peg.2374 | -
Imidazolonepropionase | 4-Imidazolone-5-propanoate + H2O → N-Formimidoyl-L-glutamate + H+ | cytosol | 3.5.2, 3.5.2.7 | g.1031.peg.2206 | -
formimidoylglutamase | N-Formimidoyl-L-glutamate + H2O + H+ → Formamide + L-glutamate(1-) | cytosol | 3.5.3.8 | g.1031.peg.1440 | -

Genes: g.1031.peg.1841, g.1031.peg.1978, g.1031.peg.1440, g.1031.peg.1152, g.1031.peg.1796, g.1031.peg.1023, g.1031.peg.1421, g.1031.peg.1006, g.1031.peg.1714, g.1031.peg.484, g.1031.peg.2374, g.1031.peg.2206, g.1031.peg.1489, g.1031.peg.1685

Subsystem: Histidine metabolism